Path2Models BMID000000140956: Caprolactam degradation
Organism: Pseudomonas mendocina (strain NK-01)
5 reactions and 14 genes.
The model assigns no subsystems; reactions are grouped by the KEGG pathway of their KEGG reaction, so a group may be only a fragment of its pathway. Arrows are two-way because the pipeline did not curate directions.

1. (3S)-3-hydroxyacyl-CoA hydro-lyase, EC 4.2.1.17
   H2O + 2,3-didehydroadipoyl-CoA <=> 3-hydroxyadipyl-CoA  (intracellular)
   Genes: MDS_2222 or MDS_2614 or MDS_2861 or MDS_1633 or MDS_2116

2. (S)-3-hydroxyacyl-CoA:NAD+ oxidoreductase, EC 1.1.1.157, 1.1.1.35
   H(+) + NADH(2-) + 3-oxoadipyl-CoA(5-) <=> 3-hydroxyadipyl-CoA + NAD(+)  (intracellular)
   Genes: MDS_0539 or MDS_2863 or MDS_1633 or MDS_2116 or MetaCyc_GIWS_439_MONOMER or MetaCyc_GIWS_540_MONOMER or MetaCyc_GIWS_2141_MONOMER or MetaCyc_GIWS_2901_MONOMER

3. 6-oxohexanoate:NADP oxidoreductase, EC 1.2.1.4, 1.2.1.63
   H2O + NADP(+) + 6-oxohexanoate <=> 2 H(+) + adipate(2-) + NADPH  (intracellular)
   Genes: MDS_0274

4. epsilon-Caprolactone lactonohydrolase, EC 3.1.1.-, 3.1.1.17
   H2O + hexano-6-lactone <=> H(+) + 6-hydroxyhexanoate  (intracellular)
   Genes: MDS_3449

5. Cyclohexanone,NADPH:oxygen oxidoreductase (6-hydroxylating 1,2-lactonizing), EC 1.14.13.16, 1.14.13.22
   H2O + hexano-6-lactone + NADP(+) <=> H(+) + dioxygen + NADPH + cyclohexanone  (intracellular)
   Genes: MetaCyc_GIWS_2111_MONOMER

Genes: MDS_2222, MDS_2614, MDS_2861, MDS_1633, MDS_2116, MDS_0539, MDS_2863, MetaCyc_GIWS_439_MONOMER, MetaCyc_GIWS_540_MONOMER, MetaCyc_GIWS_2141_MONOMER, MetaCyc_GIWS_2901_MONOMER, MDS_0274, MDS_3449, MetaCyc_GIWS_2111_MONOMER